Cardiolipin Biosynthesis CL(14:0/18:1(9Z)/18:1(11Z)/20:4(8Z,11Z,14Z,17Z)) (SMP0083088, PW084106)

Organism: Caenorhabditis elegans
Category: Metabolic

Description:
Cardiolipin (CL) is an important component of the inner mitochondrial membrane where it constitutes about 20% of the total lipid composition. It is essential for the optimal function of numerous enzymes that are involved in mitochondrial energy metabolism (Wikipedia). Cardiolipin biosynthesis occurs mainly in the mitochondria, but there also exists an alternative synthesis route for CDP-diacylglycerol that takes place in the endoplasmic reticulum. This second route may supplement this pathway. All membrane-localized enzymes are coloured dark green in the image. First, dihydroxyacetone phosphate (or glycerone phosphate) from glycolysis is used by the cytosolic enzyme glycerol-3-phosphate dehydrogenase [NAD(+)] to synthesize sn-glycerol 3-phosphate. Second, the mitochondrial outer membrane enzyme glycerol-3-phosphate acyltransferase esterifies an acyl-group to the sn-1 position of sn-glycerol 3-phosphate to form 1-acyl-sn-glycerol 3-phosphate (lysophosphatidic acid or LPA). Third, the enzyme 1-acyl-sn-glycerol-3-phosphate acyltransferase converts LPA into phosphatidic acid (PA or 1,2-diacyl-sn-glycerol 3-phosphate) by esterifying an acyl-group to the sn-2 position of the glycerol backbone. PA is then transferred to the inner mitochondrial membrane to continue cardiolipin synthesis. Fourth, magnesium-dependent phosphatidate cytidylyltransferase catalyzes the conversion of PA into CDP-diacylglycerol. Fifth, CDP-diacylglycerol--glycerol-3-phosphate 3-phosphatidyltransferase synthesizes phosphatidylglycerophosphate (PGP). Sixth, phosphatidylglycerophosphatase and protein-tyrosine phosphatase dephosphorylates PGP to form phosphatidylglycerol (PG). Last, cardiolipin synthase catalyzes the synthesis of cardiolipin by transferring a phosphatidyl group from a second CDP-diacylglycerol to PG.

Proteins:
Probable glycerol-3-phosphate dehydrogenase 2 (gpdh-2, P34517); Probable cardiolipin synthase (CMP-forming) (crls-1, O01916); Uncharacterized protein (F13D11.3, Q19388); CDP-diacylglycerol--glycerol-3-phosphate 3-phosphatidyltransferase (pgs-1, Q9BL79); Phosphatidate cytidylyltransferase (cdgs-1, P53439); Putative 1-acyl-sn-glycerol-3-phosphate acyltransferase acl-1 (acl-1, Q93841); Probable glycerol-3-phosphate acyltransferase, mitochondrial (acl-6, Q22949)

Metabolites:
CDP-DG(14:0/18:1(9Z)); CDP-DG(18:1(11Z)/20:4(8Z,11Z,14Z,17Z)); CL(14:0/18:1(9Z)/18:1(11Z)/20:4(8Z,11Z,14Z,17Z)); Coenzyme A; Cytidine monophosphate; Cytidine triphosphate; Dihydroxyacetone phosphate; Glycerol 3-phosphate; Hydrogen Ion; LPA(14:0/0:0); NAD; NADH; Oleoyl-CoA; PA(14:0/18:1(9Z)); PG(14:0/18:1(9Z)); PGP(14:0/18:1(9Z)); Phosphate; Pyrophosphate; Tetradecanoyl-CoA; Water

Reactions:
1. NADH + Dihydroxyacetone phosphate + Hydrogen Ion => NAD + Glycerol 3-phosphate; catalysed by Glycerol-3-phosphate dehydrogenase [NAD(+)], cytoplasmic (gpdh-2)
2. Tetradecanoyl-CoA + Glycerol 3-phosphate => Coenzyme A + LPA(14:0/0:0); catalysed by Probable glycerol-3-phosphate acyltransferase, mitochondrial (acl-6)
3. Oleoyl-CoA + LPA(14:0/0:0) => Coenzyme A + PA(14:0/18:1(9Z)); catalysed by Putative 1-acyl-sn-glycerol-3-phosphate acyltransferase acl-1 (acl-1)
4. Transport: PA(14:0/18:1(9Z)) [Mitochondrial Outer Membrane] => PA(14:0/18:1(9Z)) [Mitochondrial Inner Membrane]
5. Cytidine triphosphate + PA(14:0/18:1(9Z)) => CDP-DG(14:0/18:1(9Z)) + Pyrophosphate; catalysed by Phosphatidate cytidylyltransferase (cdgs-1); EC 2.7.7.41
6. CDP-DG(14:0/18:1(9Z)) + Glycerol 3-phosphate => Cytidine monophosphate + PGP(14:0/18:1(9Z)); catalysed by CDP-diacylglycerol--glycerol-3-phosphate 3-phosphatidyltransferase (pgs-1); EC 2.7.8.5
7. Water + PGP(14:0/18:1(9Z)) => PG(14:0/18:1(9Z)) + Phosphate; catalysed by Uncharacterized protein (F13D11.3)
8. PG(14:0/18:1(9Z)) + CDP-DG(18:1(11Z)/20:4(8Z,11Z,14Z,17Z)) => Cytidine monophosphate + CL(14:0/18:1(9Z)/18:1(11Z)/20:4(8Z,11Z,14Z,17Z)); catalysed by Probable cardiolipin synthase (CMP-forming) (crls-1)

Linked pathways:
Glycolysis via Dihydroxyacetone phosphate